Transport, Outer Membrane Porin in an organism or community that the file does not name
Subsystem of CLasF17_M15 (abzuniga22/gem3), a genome-scale metabolic model of an organism or community that the file does not name. It holds 60 reactions and 11 genes.
The model file names no subsystems; reactions are grouped by the subsystem or pathway that their identifiers have in BiGG, VMH, KEGG or MetaCyc, so a group may be only a fragment of its pathway.

1. 4-aminobutyrate transport via diffusion (extracellular to periplasm)
   4-Aminobutanoate [_e] <=> 4-Aminobutanoate [_p]

2. Cisaconitat transport via diffusion extracellular to periplasm
   Cis-Aconitate [_e] <=> Cis-Aconitate [_p]

3. Acetate transport via diffusion (extracellular to periplasm)
   Acetate [_e] <=> Acetate [_p]

4. Alpha-ketoglutarate transport via diffusion (extracellular to periplasm)
   2-Oxoglutarate [_e] <=> 2-Oxoglutarate [_p]

5. L-alanine transport via diffusion (extracellular to periplasm)
   L-Alanine [_e] <=> L-Alanine [_p]

6. L-arginine transport via diffusion (extracellular to periplasm)
   L-Arginine [_e] <=> L-Arginine [_p]

7. L-aspartate transport via diffusion (extracellular to periplasm)
   L-Aspartate [_e] <=> L-Aspartate [_p]

8. Choline transport via diffusion (extracellular to periplasm)
   Choline [_e] <=> Choline [_p]

9. Citrate transport via diffusion (extracellular to periplasm)
   Citrate [_e] <=> Citrate [_p]
   Genes: VBICanLib130745_0840

10. CO2 transport via diffusion (extracellular to periplasm)
   CO2 [_e] <=> CO2 [_p]

11. Cobalt (Co+2) transport via diffusion (extracellular to periplasm)
   Co2+ [_e] <=> Co2+ [_p]
   Genes: VBICanLib130745_0652

12. L-cysteine transport via diffusion (extracellular to periplasm)
   L-Cysteine [_e] <=> L-Cysteine [_p]

13. Decanoate transport via diffusion (extracellular to periplasm)
   Decanoate (n-C10:0) [_e] <=> Decanoate (n-C10:0) [_p]

14. D-lactate transport via diffusion (extracellular to periplasm)
   D-Lactate [_e] <=> D-Lactate [_p]

15. Ethanesulfonate transport via diffusion (extracellular to periplasm)
   Ethanesulfonate [_e] <=> Ethanesulfonate [_p]

16. Fumarate transport via diffusion (extracellular to periplasm)
   Fumarate [_e] <=> Fumarate [_p]
   Genes: VBICanLib130745_0077

17. D-gluconate transport via diffusion (extracellular to periplasm)
   D-Gluconate [_e] <=> D-Gluconate [_p]

18. Glucose transport via diffusion (extracellular to periplasm)
   D-Glucose [_e] <=> D-Glucose [_p]

19. L-glutamate transport via diffusion (extracellular to periplasm)
   L-Glutamate [_e] <=> L-Glutamate [_p]

20. Glyceraldehyde transport via diffusion (extracellular to periplasm)
   D-Glyceraldehyde [_e] <=> D-Glyceraldehyde [_p]
   Genes: VBICanLib130745_0410 or VBICanLib130745_0057

21. Glycine betaine transport via diffusion (extracellular to periplasm)
   Glycine betaine [_e] <=> Glycine betaine [_p]

22. Glycolate transport via diffusion (extracellular to periplasm)
   Glycolate [_e] <=> Glycolate [_p]
   Genes: VBICanLib130745_0569 or VBICanLib130745_1002 or VBICanLib130745_1004 or VBICanLib130745_0569 or VBICanLib130745_1002 or VBICanLib130745_1004

23. Glycerol transport via diffusion (extracellular to periplasm)
   Glycerol [_e] <=> Glycerol [_p]

24. Glycine transport via diffusion (extracellular to periplasm)
   Glycine [_e] <=> Glycine [_p]

25. H2O transport via diffusion (extracellular to periplasm)
   H2O [_e] <=> H2O [_p]

26. Hydrogen transport via diffusion (extracellular to periplasm)
   Hydrogen [_e] <=> Hydrogen [_p]

27. L-histidine transport via diffusion (extracellular to periplasm)
   L-Histidine [_e] <=> L-Histidine [_p]

28. Hexanoate transport via diffusion (extracellular to periplasm)
   Hexanoate (n-C6:0) [_e] <=> Hexanoate (n-C6:0) [_p]
   Genes: VBICanLib130745_0858

29. Proton transport via diffusion (extracellular to periplasm)
   H+ [_e] <=> H+ [_p]

30. Citrate transport via diffusion extracellular to periplasm
   Isocitrate [_e] <=> Isocitrate [_p]
   Genes: VBICanLib130745_0909

31. L-isoleucine transport via diffusion (extracellular to periplasm)
   L-Isoleucine [_e] <=> L-Isoleucine [_p]

32. Isethionate transport via diffusion (extracellular to periplasm)
   Isethionic acid [_e] <=> Isethionic acid [_p]
   Genes: VBICanLib130745_0653

33. L-leucine transport via diffusion (extracellular to periplasm)
   L-Leucine [_e] <=> L-Leucine [_p]

34. L-lactate transport via diffusion (extracellular to periplasm)
   L-Lactate [_e] <=> L-Lactate [_p]

35. Malate transport via diffusion (extracellular to periplasm)
   L-Malate [_e] <=> L-Malate [_p]

36. L-methionine transport via diffusion (extracellular to periplasm)
   L-Methionine [_e] <=> L-Methionine [_p]

37. Methanesulfonate transport via diffusion (extracellular to periplasm)
   Methanesulfonate [_e] <=> Methanesulfonate [_p]

38. Nicotinic acid transport via diffusion (extracellular to periplasm)
   Nicotinate [_e] <=> Nicotinate [_p]

39. Sodium transport via diffusion (extracellular to periplasm)
   Sodium [_e] <=> Sodium [_p]

40. Ammonia transport via diffusion (extracellular to periplasm)
   Ammonium [_e] <=> Ammonium [_p]

41. Nickel transport via diffusion (extracellular to periplasm)
   Nickel [_e] <=> Nickel [_p]

42. Nitrite transport via diffusion (extracellular to periplasm)
   Nitrite [_e] <=> Nitrite [_p]

43. Oxygen transport via diffusion (extracellular to periplasm)
   O2 [_e] <=> O2 [_p]

44. Octanoate transport via diffusion (extracellular to periplasm)
   Octanoate (n-C8:0) [_e] <=> Octanoate (n-C8:0) [_p]

45. Ornithine transport via diffusion (extracellular to periplasm)
   Ornithine [_e] <=> Ornithine [_p]

46. L-phenylalanine transport via diffusion (extracellular to periplasm)
   L-Phenylalanine [_e] <=> L-Phenylalanine [_p]

47. Phosphate transport via diffusion (extracellular to periplasm)
   Phosphate [_e] <=> Phosphate [_p]

48. L-proline transport via diffusion (extracellular to periplasm)
   L-Proline [_e] <=> L-Proline [_p]

49. Putrescine transport via diffusion (extracellular to periplasm)
   Putrescine [_e] <=> Putrescine [_p]

50. Quinate transport via diffusion (extracellular to periplasm)
   Quinate [_e] <=> Quinate [_p]

51. Ribose transport via diffusion (extracellular to periplasm)
   D-Ribose [_e] <=> D-Ribose [_p]

52. L-serine transport via diffusion (extracellular to periplasm)
   L-Serine [_e] <=> L-Serine [_p]

53. Sulfate transport via diffusion (extracellular to periplasm)
   Sulfate [_e] <=> Sulfate [_p]

54. Spermidine transport via diffusion (extracellular to periplasm)
   Spermidine [_e] <=> Spermidine [_p]

55. Succinate transport via diffusion (extracellular to periplasm)
   Succinate [_e] <=> Succinate [_p]

56. Taurine transport via diffusion (extracellular to periplasm)
   Taurine [_e] <=> Taurine [_p]

57. L-threonine transport via diffusion (extracellular to periplasm)
   L-Threonine [_e] <=> L-Threonine [_p]

58. Thiosulfate transport via diffusion (extracellular to periplasm)
   Thiosulfate [_e] <=> Thiosulfate [_p]

59. L-tyrosine transport via diffusion (extracellular to periplasm)
   L-Tyrosine [_e] <=> L-Tyrosine [_p]

60. L-valine transport via diffusion (extracellular to periplasm)
   L-Valine [_e] <=> L-Valine [_p]